One subsystem of Path2Models BMID000000141252, a genome-scale metabolic model of Clostridium novyi (strain NT): 7 reactions and 3 genes.
The model assigns no subsystems; reactions are grouped by the KEGG pathway of their KEGG reaction, so a group may be only a fragment of its pathway. Arrows are two-way because the pipeline did not curate directions.

- H2O + crotonoyl-CoA(4-) ⇌ (S)-3-hydroxybutanoyl-CoA(4-) in the intracellular. (S)-3-Hydroxybutanoyl-CoA hydro-lyase (EC 4.2.1.-, 4.2.1.116, 4.2.1.17, 4.2.1.55), encoded by NT01CX_RS10000.
- CoA + 3-hydroxy-5- oxohexanoyl-CoA ⇌ acetyl-CoA(4-) + (S)-3-hydroxybutanoyl-CoA(4-) in the intracellular. R07833 (EC 2.3.1.-), no gene assigned.
- acetate + 3-hydroxy-5- oxohexanoyl-CoA ⇌ acetyl-CoA(4-) + 3-hydroxy-5-oxohexanoate in the intracellular. 3-hydroxy-5-oxohexanoyl-CoA:acetate CoA-transferase (EC 2.8.3.-, 2.8.3.8), encoded by NT01CX_RS09040 or MetaCyc_GH98_1843_MONOMER.
- H2O + Dihydrophloroglucinol ⇌ H(+) + 3-hydroxy-5-oxohexanoate in the intracellular. R07831 (EC 3.7.1.-), no gene assigned.
- H(+) + gallate ⇌ CO(2) + pyrogallol in the intracellular. Gallate carboxy-lyase (EC 4.1.1.59), no gene assigned.
- pyrogallol + 1,2,3,5-tetrahydroxybenzene ⇌ phloroglucinol + 1,2,3,5-tetrahydroxybenzene in the intracellular. 1,2,3,5-Tetrahydroxybenzene:1,2,3-trihydroxybenzene hydroxytransferase (EC 1.97.1.2), no gene assigned.
- H(+) + phloroglucinol + NADPH ⇌ Dihydrophloroglucinol + NADP(+) in the intracellular. dihydrophloroglucinol:NADP+ oxidoreductase (EC 1.3.1.57), no gene assigned.

Subsystem: Aminobenzoate degradation